Taurine and hypotaurine metabolism in [Eubacterium] sp. CAG:581 (metagenomic species pangenome msp_0529)
Subsystem of Gut microbiome atlas model msp_0529, a genome-scale metabolic model of [Eubacterium] sp. CAG:581 (metagenomic species pangenome msp_0529). It holds 3 reactions.
The model file names no subsystems; reactions are grouped by the subsystem or pathway that their identifiers have in BiGG, VMH, KEGG or MetaCyc, so a group may be only a fragment of its pathway.

- Phosphate + Acetyl-CoA + H+ <-> CoA + Acetylphosphate in the cytosol. Acetyl-CoA:orthophosphate acetyltransferase (EC 2.3.1.8), no gene assigned.
- ADP + Acetylphosphate -> ATP + Acetate + H+ in the cytosol. ATP:acetate phosphotransferase (EC 2.7.2.1, 2.7.2.15), no gene assigned.
- 2-Oxoglutarate + Taurine <-> L-Glutamate + Sulfoacetaldehyde in the cytosol. Taurine:2-oxoglutarate aminotransferase (EC 2.6.1.55), no gene assigned.